One subsystem of AGORA2 Escherichia coli KTE27, a genome-scale metabolic model of Escherichia coli KTE27, version 2.01: 15 reactions and 23 genes.

- 5-amino-1-(5-phospho-D-ribosyl)imidazole + H2O → 4-Amino-5-hydroxymethyl-2-methylpyrimidine + glycolaldehyde + 0.5 O2 + phosphate in the cytosol. 4-amino-5-hydroxymethyl-2-methylpyrimidine synthetase, encoded by WEM_RS17270.
- 4-Amino-5-hydroxymethyl-2-methylpyrimidine + ATP → 4-Amino-2-methyl-5-phosphomethylpyrimidine + ADP + H+ in the cytosol. hydroxymethylpyrimidine kinase (ATP) (EC 2.7.1.49), encoded by WEM_RS09910.
- 4-Amino-2-methyl-5-phosphomethylpyrimidine + ATP → 2-Methyl-4-amino-5-hydroxymethylpyrimidine diphosphate + ADP in the cytosol. phosphomethylpyrimidine kinase (EC 2.7.4.7), encoded by 1169346.3.3027_18.peg.
- 2-Methyl-4-amino-5-hydroxymethylpyrimidine diphosphate + 4-Methyl-5-(2-phosphoethyl)-thiazole + H+ → Diphosphate + Thiamin monophosphate in the cytosol. thiamine-phosphate diphosphorylase (EC 2.5.1.3), encoded by WEM_RS17275.
- H2O + Thiamin monophosphate → phosphate + Thiamin in the cytosol. Thiamin Phosphatase (EC 3.1.3.1, 3.1.3.100, 3.1.3.2), encoded by WP_001298457.1.
- ATP + Thiamin → ADP + H+ + Thiamin monophosphate in the cytosol. thiamine kinase (EC 2.7.1.89), encoded by WEM_RS18380 or WP_001116600.1.
- ATP + Thiamin monophosphate → ADP + Thiamine diphosphate in the cytosol. thiamine-phosphate kinase (EC 2.7.4.16), encoded by WEM_RS21725 or WP_000742109.1.
- 2-Methyl-4-amino-5-hydroxymethylpyrimidine diphosphate + 4-Methyl-5-[2-(phosphonooxy)ethyl]-1,3-thiazole-2-carboxylate + 2 H+ ⇌ CO2 + Diphosphate + Thiamin monophosphate in the cytosol. Thiamine-phosphate diphosphorylase, encoded by 1169346.3.1403_5.peg.
- H2O + Thiamin → 4-Amino-5-hydroxymethyl-2-methylpyrimidine + 4-Methyl-5-(2-hydroxyethyl)-thiazole + H+ in the cytosol. thiaminase (EC 3.5.99.2), encoded by WP_001237072.1 or WEM_RS20345 or WP_000766886.1.
- 4-Methyl-5-(2-hydroxyethyl)-thiazole + ATP → 4-Methyl-5-(2-phosphoethyl)-thiazole + ADP + H+ in the cytosol. hydroxyethylthiazole kinase (EC 2.7.1.50), encoded by WP_001195614.1 or WEM_RS09905.
- 5-amino-1-(5-phospho-D-ribosyl)imidazole + H2O + NAD+ → 4-Amino-2-methyl-5-phosphomethylpyrimidine + 2 Formate + 3 H+ + NADH in the cytosol. 4-amino-2-methyl-5-phosphomethylpyrimidine synthetase, no gene assigned.
- 5-amino-1-(5-phospho-D-ribosyl)imidazole + S-Adenosyl-L-methionine → 4-Amino-2-methyl-5-phosphomethylpyrimidine + carbon monoxide + 5-Deoxyadenosine + Formate + 2 H+ + L-methionine in the cytosol. 4-amino-2-methyl-5-phosphomethylpyrimidine synthetase, encoded by 1169346.3.1404_16.peg.
- Adenylyl-[ThiS protein] + S-sulfanylcysteine-[IscS protein] + NADPH ⇌ AMP + HS-[IscS protein] + NADP+ + Thiocarboxy-[ThiS protein] in the cytosol. tRNA uracil 4-sulfurtransferase, encoded by 1169346.3.463_15.peg.
- 1-deoxy-D-xylulose 5-phosphate + Iminoglycine + Thiocarboxy-[ThiS protein] ⇌ 2-[(2R,5Z)-2-Carboxy-4-methylthiazol-5(2H)-ylidene]ethyl phosphate + 2 H2O + H+ + [ThiS protein] in the cytosol. Thiazole synthase, encoded by 1169346.3.1400.peg.
- ATP + L-cysteine + 1-deoxy-D-xylulose 5-phosphate + L-tyrosine → 4-Hydroxy-benzyl alcohol + 4-Methyl-5-(2-phosphoethyl)-thiazole + L-alanine + AMP + CO2 + H2O + H+ + Diphosphate in the cytosol. thiazole phosphate synthesis, encoded by WEM_RS17280 and unknown gene and WP_000144575.1 and (WP_001166228.1 or WEM_RS17285) and unknown gene and WEM_RS17290.

Subsystem: Thiamine metabolism